Methionine Metabolism in Escherichia coli (genome 562.13557)
Subsystem of BiGGr 562_13557, a genome-scale metabolic model of Escherichia coli (genome 562.13557). It holds 14 reactions and 10 genes.
The model file names no subsystems; reactions are grouped by the subsystem or pathway that their identifiers have in BiGG, VMH, KEGG or MetaCyc, so a group may be only a fragment of its pathway.

- L-homoserine + succinyl-CoA(5-) => coenzyme A(4-) + O-succinyl-L-homoserinate(1-) in the cytosol. homoserine O-succinyltransferase (EC 2.3.1.46), encoded by CEFGEMMK_04927. Rhea 22008.
- acetyl-CoA(4-) + L-methionine <=> N-acetyl-L-methionine(1-) + coenzyme A(4-) + hydron in the cytosol. L-amino acid N-acyltransferase, encoded by CEFGEMMK_01906. Rhea 44144.
- L-cysteine zwitterion + O-succinyl-L-homoserinate(1-) => L-cystathionine + hydron + succinate(2-) in the cytosol. O-succinylhomoserine lyase (L-cysteine) (EC 2.5.1.48), encoded by CEFGEMMK_04852. Rhea 20397.
- L-cystathionine + H2O => L-homocysteine zwitterion + ammonium + pyruvate in the cytosol. cystathionine b-lyase (EC 4.4.1.8), encoded by CEFGEMMK_03791 or CEFGEMMK_02178. Rhea 13965.
- (S)-S-adenosyl-L-methionine + L-homocysteine zwitterion => S-adenosyl-L-homocysteine zwitterion + hydron + L-methionine in the cytosol. homocysteine S-methyltransferase (EC 2.1.1, 2.1.1.10), encoded by GAP.
- S-adenosyl-L-homocysteine zwitterion + H2O => adenine + S-(5-deoxy-D-ribos-5-yl)-L-homocysteine in the cytosol. S-adenosylhomocysteine nucleosidase (EC 3.2.2.9), encoded by CEFGEMMK_00157. Rhea 17805.
- S-(5-deoxy-D-ribos-5-yl)-L-homocysteine => (S)-4,5-dihydroxypentane-2,3-dione + L-homocysteine zwitterion in the cytosol. S-ribosylhomocysteine cleavage enzyme (EC 4.4.1.21), encoded by CEFGEMMK_03446. Rhea 17753.
- ATP(4-) + (S)-4,5-dihydroxypentane-2,3-dione => ADP(3-) + (2S)-2-hydroxy-3,4-diketopentyl phosphate(2-) + hydron in the cytosol. autoinducer-2 kinase, encoded by CEFGEMMK_01837. Rhea 15377.
- (S)-4,5-dihydroxypentane-2,3-dione => (2R,4S)-2-methyl-2,4-dihydroxydihydrofuran-3-one in the cytosol. 4,5-dihydroxy-2,3-pentanedione cyclization (spontaneous), spontaneous (no gene). Rhea 35155.
- H2O + (2R,4S)-2-methyl-2,4-dihydroxydihydrofuran-3-one => (2R,4S)-2-methyltetrahydrofuran-2,3,3,4-tetrol in the cytosol. (2R,4S)-2-methyl-2,3,3,4-tetrahydroxytetrahydrofuran synthesis (spontaneous), spontaneous (no gene). Rhea 35159.
- L-homocysteine zwitterion + S-methyl-L-methionine => hydron + 2 L-methionine in the cytosol. Homocysteine Methyltransferase (EC 2.1.1.10), encoded by GAP. Rhea 26337.
- ATP(4-) + H2O + L-methionine => (S)-S-adenosyl-L-methionine + phosphate + diphosphate(3-) in the cytosol. methionine adenosyltransferase (EC 2.5.1.6), encoded by CEFGEMMK_03730.
- hydrogen peroxide + L-methionine => H2O + L-methionine (S)-S-oxide in the cytosol. methionine oxidation (spontaneous), spontaneous (no gene).
- hydrogen peroxide + L-methionine => H2O + L-methionine (R)-S-oxide in the cytosol. methionine oxidation 2 (spontaneous), spontaneous (no gene).

Genes: CEFGEMMK_04927, CEFGEMMK_03446, CEFGEMMK_03730, CEFGEMMK_00157, CEFGEMMK_03791, CEFGEMMK_02178, CEFGEMMK_04852, CEFGEMMK_01837, CEFGEMMK_01906, GAP